One subsystem of Lactobacillus plantarum strain Nizo2806 (Tjmoutinho/Lactobacillus), a genome-scale metabolic model of Lactiplantibacillus plantarum: 10 reactions and 10 genes.
The model file names no subsystems; reactions are grouped by the subsystem or pathway that their identifiers have in BiGG, VMH, KEGG or MetaCyc, so a group may be only a fragment of its pathway.

1. sn-Glycero-3-phosphocholine glycerophosphohydrolase, EC 3.1.4.2, 3.1.4.46
   H2O + Glycerophosphocholine => H+ + Glycerol-3-phosphate + Choline  (cytosol)
   Genes: 1590_._218_._peg_._111 or 1590_._218_._peg_._2145 or 1590_._218_._peg_._863

2. sn-Glycerol-3-phosphate:oxygen 2-oxidoreductase, EC 1.1.3.21
   O2 + Glycerol-3-phosphate => H2O2 + Glycerone-phosphate  (cytosol)
   Genes: 1590_._218_._peg_._2425

3. sn-Glycerol-3-phosphate:NADP+ 2-oxidoreductase, EC 1.1.1.94
   NADP + Glycerol-3-phosphate <=> NADPH + H+ + Glycerone-phosphate  (cytosol)
   Genes: 1590_._218_._peg_._2999 or 1590_._218_._peg_._2999

4. sn-Glycerol-3-phosphate:NAD+ 2-oxidoreductase, EC 1.1.1.8, 1.1.1.94
   NAD + Glycerol-3-phosphate <=> NADH + H+ + Glycerone-phosphate  (cytosol)
   Genes: 1590_._218_._peg_._2999 or 1590_._218_._peg_._2999

5. Acyl-CoA:glycerone-phosphate O-acyltransferase, EC 2.3.1.42
   Glycerone-phosphate + Acyl-CoA <=> CoA + Acylglycerone phosphate  (cytosol)
   Genes: 1590_._218_._peg_._2181

6. sn-Glycero-3-phosphoethanolamine glycerophosphohydrolase, EC 3.1.4.2, 3.1.4.46
   H2O + Glycerophosphoethanolamine <=> H+ + Glycerol-3-phosphate + Aminoethanol  (cytosol)
   Genes: 1590_._218_._peg_._111 or 1590_._218_._peg_._2145 or 1590_._218_._peg_._863

7. CTP:sn-glycerol-3-phosphate cytidylyltransferase, EC 2.7.7.39
   CTP + Glycerol-3-phosphate <=> PPi + CDPglycerol  (cytosol)
   Genes: 1590_._218_._peg_._1090

8. ethanolamine ammonia-lyase (acetaldehyde-forming), EC 4.3.1.7
   Aminoethanol <=> NH3 + Acetaldehyde  (cytosol)
   Genes: 1590_._218_._peg_._795

9. ATP:choline phosphotransferase, EC 2.7.1.32
   ATP + Choline <=> ADP + H+ + Phosphocholine  (cytosol)
   Genes: 1590_._218_._peg_._257

10. CTP:ethanolamine-phosphate cytidylyltransferase, EC 2.7.7.14
   CTP + Phosphoethanolamine <=> PPi + CDPethanolamine  (cytosol)
   Genes: 1590_._218_._peg_._69

Genes: 1590_._218_._peg_._795, 1590_._218_._peg_._2425, 1590_._218_._peg_._2999, 1590_._218_._peg_._111, 1590_._218_._peg_._2145, 1590_._218_._peg_._863, 1590_._218_._peg_._69, 1590_._218_._peg_._257, 1590_._218_._peg_._2181, 1590_._218_._peg_._1090

Subsystem: Glycerophospholipid metabolism